One subsystem of R_gnavus (DriesClose/Validation-PaRMMoSaHN), a genome-scale metabolic model of an organism or community that the file does not name: 5 reactions and 1 gene.

- H+ + O2 + strcoa → H2O2 + (2E)-Octadecenoyl-CoA in the cytosol. acyl-CoA oxidase (octadecanoyl-CoA), peroxisomal (EC 1.3.3.6), encoded by BPNJPA_01080.
- O2 + Palmitoyl-CoA → H2O2 + (2E)-Hexadecenoyl-CoA in the cytosol. acyl-CoA oxidase (hexadecanoyl-CoA), peroxisomal (EC 1.3.3.6), encoded by BPNJPA_01080.
- O2 + Myristoyl-CoA → H2O2 + (2E)-Tetradecenoyl-CoA in the cytosol. acyl-CoA oxidase (EC 1.3.3.6), encoded by BPNJPA_01080.
- O2 + Lauroyl-CoA → H2O2 + (2E)-Dodecenoyl-CoA in the cytosol. acyl-CoA oxidase (dodecanoyl-CoA), peroxisomal (EC 1.3.3.6), encoded by BPNJPA_01080.
- O2 + Decanoyl-CoA → H2O2 + (2E)-Decenoyl-CoA in the cytosol. acyl-CoA oxidase (decanoyl-CoA), peroxisomal (EC 1.3.3.6), encoded by BPNJPA_01080.

Subsystem: docosahexaenoate biosynthesis III (6-desaturase, mammals)